Pathway: Metabolic pathways - Chlamydia trachomatis K/SotonK1 (part 3 of 3)
KEGG pathway ctrk01100
Organism: Chlamydia trachomatis K/SotonK1 (Prokaryotes > Bacteria > Chlamydiota > Chlamydia)
Derived from the reference map by orthology, which does not show that the pathway is active here.

Further reactions:
- Dephospho-CoA <=> CoA. ATP + Dephospho-CoA <=> ADP + CoA (R00130, EC 2.7.1.24). Catalysed by dephospho-CoA kinase: SOTONK1_00521.
- N-Acetyl-alpha-D-galactosamine 1-phosphate <=> UDP-N-acetyl-D-galactosamine. UTP + N-Acetyl-alpha-D-galactosamine 1-phosphate <=> Diphosphate + UDP-N-acetyl-D-galactosamine (R10183, EC 2.7.7.83). Catalysed by UDP-N-acetylglucosamine/UDP-N-acetylgalactosamine diphosphorylase: SOTONK1_00760.
- L-Arginine <=> Agmatine. L-Arginine <=> Agmatine + CO2 (R00566, EC 4.1.1.19). Catalysed by arginine decarboxylase: SOTONK1_00391.
- Sulfite <=> Hydrogen sulfide. Hydrogen sulfide + 3 NADP+ + 3 H2O <=> Sulfite + 3 NADPH + 3 H+ (R00858, EC 1.8.1.2). Catalysed by sulfite reductase (NADPH) flavoprotein alpha-component: SOTONK1_00458.
- Dihydrolipoylprotein <=> Lipoylprotein. Dihydrolipoylprotein + NAD+ <=> Lipoylprotein + NADH + H+ (R03815, EC 1.8.1.4). Catalysed by dihydrolipoyl dehydrogenase: SOTONK1_00590.
- Phenylpyruvate <=> L-Phenylalanine. L-Phenylalanine + 2-Oxoglutarate <=> Phenylpyruvate + L-Glutamate (R00694, EC 2.6.1.1). Catalysed by aspartate aminotransferase: SOTONK1_00675.
- Starch <=> D-Glucose 1-phosphate. Starch + Orthophosphate <=> Amylose + D-Glucose 1-phosphate (R02111, EC 2.4.1.1). Catalysed by glycogen phosphorylase: SOTONK1_00257; 4-alpha-glucanotransferase: SOTONK1_00089.
- 2-Oxoadipate <=> Glutaryl-CoA. 2-Oxoadipate + CoA + NAD+ <=> Glutaryl-CoA + CO2 + NADH + H+ (R01933, EC 1.2.1.-). Catalysed by dihydrolipoyl dehydrogenase: SOTONK1_00590; 2-oxoglutarate dehydrogenase E2 component (dihydrolipoamide succinyltransferase): SOTONK1_00057, SOTONK1_00419.
- Malonyl-[acyl-carrier protein] + Hexadecanoyl-[acp] <=> 3-Oxostearoyl-[acp]. Hexadecanoyl-[acp] + Malonyl-[acyl-carrier protein] <=> 3-Oxostearoyl-[acp] + Acyl-carrier protein + CO2 (R07762, EC 2.3.1.179). Catalysed by 3-oxoacyl-[acyl-carrier-protein] synthase II: SOTONK1_00823.
- 3-Oxostearoyl-[acp] <=> (3R)-3-Hydroxyoctadecanoyl-[acyl-carrier protein]. 3-Oxostearoyl-[acp] + NADPH + H+ <=> (3R)-3-Hydroxyoctadecanoyl-[acyl-carrier protein] + NADP+ (R07763, EC 1.1.1.100). Catalysed by 3-oxoacyl-[acyl-carrier protein] reductase: SOTONK1_00246.
- (3R)-3-Hydroxyoctadecanoyl-[acyl-carrier protein] <=> (2E)-Octadecenoyl-[acp]. (3R)-3-Hydroxyoctadecanoyl-[acyl-carrier protein] <=> (2E)-Octadecenoyl-[acp] + H2O (R07764, EC 2.3.1.-, 4.2.1.-). Catalysed by 3-hydroxyacyl-[acyl-carrier-protein] dehydratase: SOTONK1_00563.
- (2E)-Octadecenoyl-[acp] <=> Octadecanoyl-[acyl-carrier protein]. (2E)-Octadecenoyl-[acp] + NADH + H+ <=> Octadecanoyl-[acyl-carrier protein] + NAD+ (R07765, EC 1.3.1.9). Catalysed by enoyl-[acyl-carrier protein] reductase I: SOTONK1_00106.
- Octanoic acid <=> [Lipoyl-carrier protein E2]-N6-octanoyl-L-lysine. ATP + Octanoic acid + Lipoyl-carrier protein E2 <=> [Lipoyl-carrier protein E2]-N6-octanoyl-L-lysine + AMP + Diphosphate (R12429, EC 6.3.1.20). Catalysed by lipoate---protein ligase: SOTONK1_00294, SOTONK1_00529.
- CoA <=> Acyl-carrier protein. CoA + Apo-[acyl-carrier protein] <=> Adenosine 3',5'-bisphosphate + Acyl-carrier protein (R01625, EC 2.7.8.7). Catalysed by holo-[acyl-carrier protein] synthase: SOTONK1_00102.
- (4R)-4-Hydroxy-2-oxoglutarate <=> L-erythro-4-Hydroxyglutamate. L-erythro-4-Hydroxyglutamate + 2-Oxoglutarate <=> (4R)-4-Hydroxy-2-oxoglutarate + L-Glutamate (R05052, EC 2.6.1.1). Catalysed by aspartate aminotransferase: SOTONK1_00675.
- alpha-D-Ribose 1,2-cyclic phosphate 5-phosphate <=> D-Ribose 1,5-bisphosphate. alpha-D-Ribose 1,2-cyclic phosphate 5-phosphate + H2O <=> D-Ribose 1,5-bisphosphate (R10205, EC 3.1.4.55). Catalysed by phosphoribosyl 1,2-cyclic phosphate phosphodiesterase: SOTONK1_00398.
- Pyruvate <=> Acetyl-CoA. Pyruvate + CoA + NAD+ <=> Acetyl-CoA + CO2 + NADH + H+ (R00209, EC 1.2.1.104). Catalysed by pyruvate dehydrogenase E1 component subunit alpha: SOTONK1_00254; pyruvate dehydrogenase E1 component subunit beta: SOTONK1_00255; dihydrolipoyl dehydrogenase: SOTONK1_00590; pyruvate dehydrogenase E2 component (dihydrolipoyllysine-residue acetyltransferase): SOTONK1_00256.
- L-Cysteate <=> 3-Sulfopyruvate. L-Cysteate + 2-Oxoglutarate <=> 3-Sulfopyruvate + L-Glutamate (R02433, EC 2.6.1.1). Catalysed by aspartate aminotransferase: SOTONK1_00675.
- D-Alanine <=> D-Alanyl-D-alanine. ATP + 2 D-Alanine <=> ADP + Orthophosphate + D-Alanyl-D-alanine (R01150, EC 6.3.2.4). Catalysed by D-alanine-D-alanine ligase: SOTONK1_00815.
- 3-Sulfinylpyruvate <=> 3-Sulfino-L-alanine. 3-Sulfino-L-alanine + 2-Oxoglutarate <=> 3-Sulfinylpyruvate + L-Glutamate (R02619, EC 2.6.1.1). Catalysed by aspartate aminotransferase: SOTONK1_00675.
- L-Cysteine + [Enzyme]-cysteine <=> [Enzyme]-S-sulfanylcysteine. [Enzyme]-cysteine + L-Cysteine <=> [Enzyme]-S-sulfanylcysteine + L-Alanine (R07460, EC 2.8.1.7). Catalysed by cysteine desulfurase: SOTONK1_00267, SOTONK1_00766.
- Mercaptopyruvate <=> L-Cysteine. L-Cysteine + 2-Oxoglutarate <=> Mercaptopyruvate + Glutamate (R00896, EC 2.6.1.1). Catalysed by aspartate aminotransferase: SOTONK1_00675.
- Phosphoenolpyruvate <=> Pyruvate. Nucleoside triphosphate + Pyruvate <=> NDP + Phosphoenolpyruvate (R02320, EC 2.7.1.40). Catalysed by pyruvate kinase: SOTONK1_00347.
- 2-Oxoglutarate <=> Succinyl-CoA. 2-Oxoglutarate + CoA + NAD+ <=> Succinyl-CoA + CO2 + NADH + H+ (R08549, EC 1.2.1.105). Catalysed by 2-oxoglutarate dehydrogenase E1 component: SOTONK1_00056; dihydrolipoyl dehydrogenase: SOTONK1_00590; 2-oxoglutarate dehydrogenase E2 component (dihydrolipoamide succinyltransferase): SOTONK1_00057, SOTONK1_00419.
- Itaconate <=> Itaconyl-CoA. ATP + Itaconate + CoA <=> ADP + Orthophosphate + Itaconyl-CoA (R02404, EC 6.2.1.5). Catalysed by succinyl-CoA synthetase alpha subunit: SOTONK1_00878; succinyl-CoA synthetase beta subunit: SOTONK1_00877.
- D-Fructose 6-phosphate <=> D-Fructose 1,6-bisphosphate. Diphosphate + D-Fructose 6-phosphate <=> Orthophosphate + D-Fructose 1,6-bisphosphate (R00764, EC 2.7.1.90). Catalysed by diphosphate-dependent phosphofructokinase: SOTONK1_00212.
- GDP <=> GTP. GTP + Pyruvate <=> GDP + Phosphoenolpyruvate (R00430, EC 2.7.1.40). Catalysed by pyruvate kinase: SOTONK1_00347.
- Xanthosine 5'-phosphate <=> Xanthosine. Xanthosine 5'-phosphate + H2O <=> Xanthosine + Orthophosphate (R02719, EC 3.1.3.5). Catalysed by 5'/3'-nucleotidase: SOTONK1_00225.
- dGTP <=> dGMP. dGTP + H2O <=> dGMP + Diphosphate (R01855, EC 3.6.1.-). Catalysed by XTP/dITP diphosphohydrolase: SOTONK1_00641.
- Deoxyguanosine <=> dGMP. dGMP + H2O <=> Deoxyguanosine + Orthophosphate (R01968, EC 3.1.3.5). Catalysed by 5'/3'-nucleotidase: SOTONK1_00225.
- Dihydrofolate <=> Folate. Dihydrofolate + NAD+ <=> Folate + NADH + H+ (R02235, EC 1.5.1.3). Catalysed by dihydrofolate reductase: SOTONK1_00648.
- Folate <=> Tetrahydrofolate. Tetrahydrofolate + 2 NAD+ <=> Folate + 2 NADH + 2 H+ (R00937, EC 1.5.1.3). Catalysed by dihydrofolate reductase: SOTONK1_00648.
- Folinic acid <=> 5,10-Methenyltetrahydrofolate. ATP + Folinic acid + H+ <=> ADP + Orthophosphate + 5,10-Methenyltetrahydrofolate (R02301, EC 6.3.3.2). Catalysed by 5-formyltetrahydrofolate cyclo-ligase: SOTONK1_00687.
- Tetrahydrofolate <=> 10-Formyltetrahydrofolate. L-Methionyl-tRNA + 10-Formyltetrahydrofolate <=> Tetrahydrofolate + N-Formylmethionyl-tRNA (R03940, EC 2.1.2.9). Catalysed by methionyl-tRNA formyltransferase: SOTONK1_00561.
- Folate <=> Tetrahydrofolate. Tetrahydrofolate + 2 NADP+ <=> Folate + 2 NADPH + 2 H+ (R00940, EC 1.5.1.3). Catalysed by dihydrofolate reductase: SOTONK1_00648.
- Dihydrofolate <=> Folate. Dihydrofolate + NADP+ <=> Folate + NADPH + H+ (R02236, EC 1.5.1.3). Catalysed by dihydrofolate reductase: SOTONK1_00648.
- AMP <=> Adenine. AMP + H2O <=> Adenine + D-Ribose 5-phosphate (R00182, EC 3.2.2.4). Catalysed by AMP nucleosidase: SOTONK1_00803.
- Adenosine <=> Adenine. Adenosine + Orthophosphate <=> Adenine + alpha-D-Ribose 1-phosphate (R01561, EC 2.4.2.1). Catalysed by purine-nucleoside/S-methyl-5'-thioadenosine phosphorylase / adenosine deaminase: SOTONK1_00058.
- dATP <=> dADP. dATP + Pyruvate <=> dADP + Phosphoenolpyruvate (R01138, EC 2.7.1.40). Catalysed by pyruvate kinase: SOTONK1_00347.
- dADP <=> dAMP. ATP + dAMP <=> ADP + dADP (R01547, EC 2.7.4.3). Catalysed by adenylate kinase: SOTONK1_00130.
- dAMP <=> Deoxyadenosine. dAMP + H2O <=> Deoxyadenosine + Orthophosphate (R02088, EC 3.1.3.5). Catalysed by 5'/3'-nucleotidase: SOTONK1_00225.
- Dimethylallyl diphosphate <=> tRNA containing 6-isopentenyladenosine. Dimethylallyl diphosphate + tRNA adenine <=> Diphosphate + tRNA containing 6-isopentenyladenosine (R01122, EC 2.5.1.75). Catalysed by tRNA dimethylallyltransferase: SOTONK1_00819.
- 3-Methyl-2-oxobutanoic acid <=> L-Valine. L-Valine + H2O + NAD+ <=> 3-Methyl-2-oxobutanoic acid + Ammonia + NADH + H+ (R01434, EC 1.4.1.9). Catalysed by leucine dehydrogenase: SOTONK1_00826.
- 3-Methyl-2-oxobutanoic acid <=> [Dihydrolipoyllysine-residue (2-methylpropanoyl)transferase] S-(2-methylpropanoyl)dihydrolipoyllysine. 3-Methyl-2-oxobutanoic acid + Enzyme N6-(lipoyl)lysine <=> [Dihydrolipoyllysine-residue (2-methylpropanoyl)transferase] S-(2-methylpropanoyl)dihydrolipoyllysine + CO2 (R01701, EC 1.2.4.4). Catalysed by 2-oxoisovalerate dehydrogenase E1 component: SOTONK1_00356.
- 2-Oxobutanoate <=> 2-(alpha-Hydroxypropyl)thiamine diphosphate. 2-Oxobutanoate + Thiamin diphosphate <=> 2-(alpha-Hydroxypropyl)thiamine diphosphate + CO2 (R10996, EC 1.2.4.4). Catalysed by 2-oxoisovalerate dehydrogenase E1 component: SOTONK1_00356.
- 2-(alpha-Hydroxypropyl)thiamine diphosphate <=> Enzyme N6-(S-propyldihydrolipoyl)lysine. 2-(alpha-Hydroxypropyl)thiamine diphosphate + Enzyme N6-(lipoyl)lysine <=> Enzyme N6-(S-propyldihydrolipoyl)lysine + Thiamin diphosphate (R10997, EC 1.2.4.4). Catalysed by 2-oxoisovalerate dehydrogenase E1 component: SOTONK1_00356.
- (S)-3-Methyl-2-oxopentanoic acid <=> L-Isoleucine. L-Isoleucine + NAD+ + H2O <=> (S)-3-Methyl-2-oxopentanoic acid + Ammonia + NADH + H+ (R02196, EC 1.4.1.9). Catalysed by leucine dehydrogenase: SOTONK1_00826.
- (S)-3-Methyl-2-oxopentanoic acid <=> [Dihydrolipoyllysine-residue (2-methylpropanoyl)transferase] S-(2-methylbutanoyl)dihydrolipoyllysine. (S)-3-Methyl-2-oxopentanoic acid + Enzyme N6-(lipoyl)lysine <=> [Dihydrolipoyllysine-residue (2-methylpropanoyl)transferase] S-(2-methylbutanoyl)dihydrolipoyllysine + CO2 (R04225, EC 1.2.4.4). Catalysed by 2-oxoisovalerate dehydrogenase E1 component: SOTONK1_00356.
- D-Fructose 1-phosphate <=> Glycerone phosphate. D-Fructose 1-phosphate <=> Glycerone phosphate + D-Glyceraldehyde (R02568, EC 4.1.2.13). Catalysed by fructose-bisphosphate aldolase, class I: SOTONK1_00222.
- CTP <=> CMP. CTP + H2O <=> CMP + Diphosphate (R00515, EC 3.6.1.-). Catalysed by nucleoside triphosphate pyrophosphatase: SOTONK1_00365.
- CMP <=> Cytidine. CMP + H2O <=> Cytidine + Orthophosphate (R00511, EC 3.1.3.5). Catalysed by 5'/3'-nucleotidase: SOTONK1_00225.
- CDP <=> CMP. ATP + CMP <=> ADP + CDP (R00512, EC 2.7.4.25). Catalysed by CMP/dCMP kinase: SOTONK1_00476.
- dCTP <=> dUTP. dCTP + H2O <=> dUTP + Ammonia (R02325, EC 3.5.4.13). Catalysed by dCTP deaminase: SOTONK1_00041.
- dUDP <=> dUMP. ATP + dUMP <=> ADP + dUDP (R02098, EC 2.7.4.9). Catalysed by dTMP kinase: SOTONK1_00193.
- L-Serine <=> 5,10-Methylenetetrahydromethanopterin. L-Serine + 5,6,7,8-Tetrahydromethanopterin <=> 5,10-Methylenetetrahydromethanopterin + Glycine + H2O (R09099, EC 2.1.2.1). Catalysed by glycine hydroxymethyltransferase: SOTONK1_00455.
- Uroporphyrinogen I <=> Coproporphyrinogen I. Uroporphyrinogen I <=> Coproporphyrinogen I + 4 CO2 (R04972, EC 4.1.1.37). Catalysed by uroporphyrinogen decarboxylase: SOTONK1_00796.
- UMP <=> UTP. UTP + H2O <=> UMP + Diphosphate (R00662, EC 3.6.1.-). Catalysed by nucleoside triphosphate pyrophosphatase: SOTONK1_00365.
- UMP <=> Uridine. UMP + H2O <=> Uridine + Orthophosphate (R00963, EC 3.1.3.5). Catalysed by 5'/3'-nucleotidase: SOTONK1_00225.
- Thiamin diphosphate <=> Thiamin triphosphate. Thiamin diphosphate + ADP <=> Thiamin triphosphate + AMP (R11319, EC 2.7.4.3). Catalysed by adenylate kinase: SOTONK1_00130.
- 2-Polyprenyl-6-methoxy-1,4-benzoquinone <=> 2-Polyprenyl-3-methyl-6-methoxy-1,4-benzoquinone. 2-Polyprenyl-6-methoxy-1,4-benzoquinone + S-Adenosyl-L-methionine <=> 2-Polyprenyl-3-methyl-6-methoxy-1,4-benzoquinone + S-Adenosyl-L-homocysteine (R08774). Catalysed by demethylmenaquinone methyltransferase / 2-methoxy-6-polyprenyl-1,4-benzoquinol methylase: SOTONK1_00451.
- Links Ubiquinol and Ubiquinone. 2 Ubiquinol + Oxygen + 4 H+ <=> 2 Ubiquinone + 2 H2O + 4 H+ (R11325, EC 7.1.1.7). Catalysed by cytochrome bd ubiquinol oxidase subunit I: SOTONK1_00014; cytochrome bd ubiquinol oxidase subunit II: SOTONK1_00015.
- meso-2,6-Diaminoheptanedioate <=> UDP-N-acetylmuramoyl-L-alanyl-gamma-D-glutamyl-meso-2,6-diaminopimelate. ATP + UDP-N-acetylmuramoyl-L-alanyl-D-glutamate + meso-2,6-Diaminoheptanedioate <=> ADP + Orthophosphate + UDP-N-acetylmuramoyl-L-alanyl-gamma-D-glutamyl-meso-2,6-diaminopimelate (R02788, EC 6.3.2.13). Catalysed by UDP-N-acetylmuramoyl-L-alanyl-D-glutamate--2,6-diaminopimelate ligase: SOTONK1_00278.
- UDP-N-acetylmuramoyl-L-alanyl-gamma-D-glutamyl-meso-2,6-diaminopimelate <=> UDP-N-acetylmuramoyl-L-alanyl-D-glutamyl-6-carboxy-L-lysyl-D-alanyl-D-alanine. ATP + UDP-N-acetylmuramoyl-L-alanyl-gamma-D-glutamyl-meso-2,6-diaminopimelate + D-Alanyl-D-alanine <=> ADP + Orthophosphate + UDP-N-acetylmuramoyl-L-alanyl-D-glutamyl-6-carboxy-L-lysyl-D-alanyl-D-alanine (R04617, EC 6.3.2.10). Catalysed by UDP-N-acetylmuramoyl-tripeptide--D-alanyl-D-alanine ligase: SOTONK1_00809.
- UDP-N-acetylmuramoyl-L-alanyl-D-glutamyl-6-carboxy-L-lysyl-D-alanyl-D-alanine <=> Undecaprenyl-diphospho-N-acetylmuramoyl-L-alanyl-D-glutamyl-meso-2,6-diaminopimeloyl-D-alanyl-D-alanine. UDP-N-acetylmuramoyl-L-alanyl-D-glutamyl-6-carboxy-L-lysyl-D-alanyl-D-alanine + di-trans,poly-cis-Undecaprenyl phosphate <=> UMP + Undecaprenyl-diphospho-N-acetylmuramoyl-L-alanyl-D-glutamyl-meso-2,6-diaminopimeloyl-D-alanyl-D-alanine (R05630, EC 2.7.8.13). Catalysed by phospho-N-acetylmuramoyl-pentapeptide-transferase: SOTONK1_00810.
- Undecaprenyl-diphospho-N-acetylmuramoyl-L-alanyl-D-glutamyl-meso-2,6-diaminopimeloyl-D-alanyl-D-alanine <=> Undecaprenyl-diphospho-N-acetylmuramoyl-(N-acetylglucosamine)-L-alanyl-D-glutamyl-meso-2,6-diaminopimeloyl-D-alanyl-D-alanine. Undecaprenyl-diphospho-N-acetylmuramoyl-L-alanyl-D-glutamyl-meso-2,6-diaminopimeloyl-D-alanyl-D-alanine + UDP-N-acetyl-alpha-D-glucosamine <=> Undecaprenyl-diphospho-N-acetylmuramoyl-(N-acetylglucosamine)-L-alanyl-D-glutamyl-meso-2,6-diaminopimeloyl-D-alanyl-D-alanine + UDP (R05032, EC 2.4.1.227). Catalysed by UDP-N-acetylglucosamine--N-acetylmuramyl-(pentapeptide) pyrophosphoryl-undecaprenol N-acetylglucosamine transferase: SOTONK1_00814.
- Nicotinate D-ribonucleotide <=> Nicotinate D-ribonucleoside. Nicotinate D-ribonucleotide + H2O <=> Nicotinate D-ribonucleoside + Orthophosphate (R03346, EC 3.1.3.5). Catalysed by 5'/3'-nucleotidase: SOTONK1_00225.
- dGDP <=> dGTP. dGTP + Pyruvate <=> dGDP + Phosphoenolpyruvate (R01858, EC 2.7.1.40). Catalysed by pyruvate kinase: SOTONK1_00347.
- dGDP <=> dGMP. ATP + dGMP <=> ADP + dGDP (R02090, EC 2.7.4.8). Catalysed by guanylate kinase: SOTONK1_00032.
- dCDP <=> dCMP. ATP + dCMP <=> ADP + dCDP (R01665, EC 2.7.4.25). Catalysed by CMP/dCMP kinase: SOTONK1_00476.
- 4-Methyl-2-oxopentanoate <=> L-Leucine. L-Leucine + H2O + NAD+ <=> 4-Methyl-2-oxopentanoate + Ammonia + NADH + H+ (R01088, EC 1.4.1.9). Catalysed by leucine dehydrogenase: SOTONK1_00826.
- Links Enzyme N6-(lipoyl)lysine + 4-Methyl-2-oxopentanoate and [Dihydrolipoyllysine-residue (2-methylpropanoyl)transferase] S-(3-methylbutanoyl)dihydrolipoyllysine. 4-Methyl-2-oxopentanoate + Enzyme N6-(lipoyl)lysine <=> [Dihydrolipoyllysine-residue (2-methylpropanoyl)transferase] S-(3-methylbutanoyl)dihydrolipoyllysine + CO2 (R01702, EC 1.2.4.4). Catalysed by 2-oxoisovalerate dehydrogenase E1 component: SOTONK1_00356.
- Indole <=> L-Tryptophan. L-Serine + Indole <=> L-Tryptophan + H2O (R00674, EC 4.2.1.20). Catalysed by tryptophan synthase alpha chain: SOTONK1_00173; tryptophan synthase beta chain: SOTONK1_00172.
- dTTP <=> dTMP. dTTP + H2O <=> dTMP + Diphosphate (R11323, EC 3.6.1.-). Catalysed by nucleoside triphosphate pyrophosphatase: SOTONK1_00365.
- Thymidine <=> dTMP. dTMP + H2O <=> Thymidine + Orthophosphate (R01569, EC 3.1.3.5). Catalysed by 5'/3'-nucleotidase: SOTONK1_00225.
- Biotin <=> Biotinyl-5'-AMP. ATP + Biotin <=> Diphosphate + Biotinyl-5'-AMP (R01074, EC 6.3.4.15). Catalysed by BirA family transcriptional regulator, biotin operon repressor / biotin---[acetyl-CoA-carboxylase] ligase: SOTONK1_00770.
- Biotinyl-5'-AMP <=> Holo-[carboxylase]. Biotinyl-5'-AMP + Apo-[carboxylase] <=> AMP + Holo-[carboxylase] (R05145, EC 6.3.4.15). Catalysed by BirA family transcriptional regulator, biotin operon repressor / biotin---[acetyl-CoA-carboxylase] ligase: SOTONK1_00770.
- Maltose <=> D-Glucose. Amylose + n D-Glucose <=> n Maltose (R05196, EC 2.4.1.25). Catalysed by 4-alpha-glucanotransferase: SOTONK1_00089.
- Tetrahydrobiopterin <=> 7,8-Dihydrobiopterin. Tetrahydrobiopterin + NADP+ <=> 7,8-Dihydrobiopterin + NADPH + H+ (R11765, EC 1.5.1.3). Catalysed by dihydrofolate reductase: SOTONK1_00648.
- Reduced FMN <=> Prenylated FMNH2. Dimethylallyl phosphate + Reduced FMN <=> Prenylated FMNH2 + Orthophosphate (R11225, EC 2.5.1.129). Catalysed by flavin prenyltransferase: SOTONK1_00227.
- D-Tagatose 6-phosphate <=> D-Tagatose 1,6-bisphosphate. D-Tagatose 6-phosphate + ATP <=> D-Tagatose 1,6-bisphosphate + ADP (R03236, EC 2.7.1.11). Catalysed by 6-phosphofructokinase 1: SOTONK1_00210.
- D-Tagatose 6-phosphate <=> D-Tagatose 1,6-bisphosphate. CTP + D-Tagatose 6-phosphate <=> CDP + D-Tagatose 1,6-bisphosphate (R03237, EC 2.7.1.11). Catalysed by 6-phosphofructokinase 1: SOTONK1_00210.
- D-Tagatose 6-phosphate <=> D-Tagatose 1,6-bisphosphate. UTP + D-Tagatose 6-phosphate <=> UDP + D-Tagatose 1,6-bisphosphate (R03238, EC 2.7.1.11). Catalysed by 6-phosphofructokinase 1: SOTONK1_00210.
- D-Tagatose 6-phosphate <=> D-Tagatose 1,6-bisphosphate. ITP + D-Tagatose 6-phosphate <=> IDP + D-Tagatose 1,6-bisphosphate (R03239, EC 2.7.1.11). Catalysed by 6-phosphofructokinase 1: SOTONK1_00210.
- 3'-Phosphoadenylyl sulfate <=> Adenylyl sulfate. 3'-Phosphoadenylyl sulfate + H2O <=> Adenylyl sulfate + Orthophosphate (R00508, EC 3.1.3.7). Catalysed by 3'(2'), 5'-bisphosphate nucleotidase: SOTONK1_00827.
- sn-Glycerol 3-phosphate <=> Glycerone phosphate. sn-Glycerol 3-phosphate + NAD+ <=> Glycerone phosphate + NADH + H+ (R00842, EC 1.1.1.94). Catalysed by glycerol-3-phosphate dehydrogenase (NAD(P)+): SOTONK1_00759.
- sn-Glycerol 3-phosphate <=> Glycerone phosphate. sn-Glycerol 3-phosphate + NADP+ <=> Glycerone phosphate + NADPH + H+ (R00844, EC 1.1.1.94). Catalysed by glycerol-3-phosphate dehydrogenase (NAD(P)+): SOTONK1_00759.
- CDP-diacylglycerol <=> Phosphatidylglycerophosphate. CDP-diacylglycerol + sn-Glycerol 3-phosphate <=> CMP + Phosphatidylglycerophosphate (R01801, EC 2.7.8.5). Catalysed by CDP-diacylglycerol---glycerol-3-phosphate 3-phosphatidyltransferase: SOTONK1_00525, SOTONK1_00849.
- D-Glucose 6-phosphate <=> D-Fructose 6-phosphate (R00771, EC 5.3.1.9). Catalysed by glucose-6-phosphate isomerase: SOTONK1_00396.
- Cys-Gly <=> Glycine + L-Cysteine. Cys-Gly + H2O <=> L-Cysteine + Glycine (R00899, EC 3.4.11.1). Catalysed by leucyl aminopeptidase: SOTONK1_00047.
- R-S-Cysteinylglycine <=> S-Substituted L-cysteine. R-S-Cysteinylglycine + H2O <=> S-Substituted L-cysteine + Glycine (R04951, EC 3.4.11.1). Catalysed by leucyl aminopeptidase: SOTONK1_00047.
- ITP <=> IMP. ITP + H2O <=> IMP + Diphosphate (R00720, EC 3.6.1.66). Catalysed by XTP/dITP diphosphohydrolase: SOTONK1_00641.
- ITP <=> IDP. ATP + IDP <=> ADP + ITP (R00722, EC 2.7.4.6). Catalysed by nucleoside-diphosphate kinase: SOTONK1_00530.
- Acyl-[acyl-carrier protein] <=> trans-2,3-Dehydroacyl-[acyl-carrier protein]. Acyl-[acyl-carrier protein] + NADP+ <=> trans-2,3-Dehydroacyl-[acyl-carrier protein] + NADPH + H+ (R01404, EC 1.3.1.10). Catalysed by enoyl-[acyl-carrier protein] reductase I: SOTONK1_00106.
- Deoxycytidine <=> dCMP. dCMP + H2O <=> Deoxycytidine + Orthophosphate (R01664, EC 3.1.3.5). Catalysed by 5'/3'-nucleotidase: SOTONK1_00225.
- Nicotinamide-beta-riboside <=> Nicotinamide D-ribonucleotide. Nicotinamide D-ribonucleotide + H2O <=> Nicotinamide-beta-riboside + Orthophosphate (R02323, EC 3.1.3.5). Catalysed by 5'/3'-nucleotidase: SOTONK1_00225.
- Deoxyuridine <=> dUMP. dUMP + H2O <=> Deoxyuridine + Orthophosphate (R02102, EC 3.1.3.5). Catalysed by 5'/3'-nucleotidase: SOTONK1_00225.
- beta-D-Fructose 6-phosphate <=> alpha-D-Glucose 6-phosphate. alpha-D-Glucose 6-phosphate <=> beta-D-Fructose 6-phosphate (R02740, EC 5.3.1.9). Catalysed by glucose-6-phosphate isomerase: SOTONK1_00396.
- 3-Oxoacyl-[acyl-carrier protein] <=> (3R)-3-Hydroxyacyl-[acyl-carrier protein]. (3R)-3-Hydroxyacyl-[acyl-carrier protein] + NADP+ <=> 3-Oxoacyl-[acyl-carrier protein] + NADPH + H+ (R02767, EC 1.1.1.100). Catalysed by 3-oxoacyl-[acyl-carrier protein] reductase: SOTONK1_00246.
- (3R)-3-Hydroxyacyl-[acyl-carrier protein] <=> trans-2,3-Dehydroacyl-[acyl-carrier protein]. (3R)-3-Hydroxyacyl-[acyl-carrier protein] <=> trans-2,3-Dehydroacyl-[acyl-carrier protein] + H2O (R10208, EC 4.2.1.59). Catalysed by 3-hydroxyacyl-[acyl-carrier-protein] dehydratase: SOTONK1_00563.
- UDP-N-acetylmuramoyl-L-alanine <=> UDP-N-acetylmuramoyl-L-alanyl-D-glutamate. ATP + UDP-N-acetylmuramoyl-L-alanine + D-Glutamate <=> ADP + Orthophosphate + UDP-N-acetylmuramoyl-L-alanyl-D-glutamate (R02783, EC 6.3.2.9). Catalysed by UDP-N-acetylmuramoylalanine--D-glutamate ligase: SOTONK1_00811.
- UDP-N-acetylmuramoyl-L-alanyl-gamma-D-glutamyl-L-lysine <=> UDPMurNAc(oyl-L-Ala-D-gamma-Glu-L-Lys-D-Ala-D-Ala). ATP + UDP-N-acetylmuramoyl-L-alanyl-gamma-D-glutamyl-L-lysine + D-Alanyl-D-alanine <=> ADP + Orthophosphate + UDPMurNAc(oyl-L-Ala-D-gamma-Glu-L-Lys-D-Ala-D-Ala) (R04573, EC 6.3.2.10). Catalysed by UDP-N-acetylmuramoyl-tripeptide--D-alanyl-D-alanine ligase: SOTONK1_00809.
- UDPMurNAc(oyl-L-Ala-D-gamma-Glu-L-Lys-D-Ala-D-Ala) <=> MurAc(oyl-L-Ala-D-gamma-Glu-L-Lys-D-Ala-D-Ala)-diphospho-undecaprenol. UDPMurNAc(oyl-L-Ala-D-gamma-Glu-L-Lys-D-Ala-D-Ala) + di-trans,poly-cis-Undecaprenyl phosphate <=> UMP + MurAc(oyl-L-Ala-D-gamma-Glu-L-Lys-D-Ala-D-Ala)-diphospho-undecaprenol (R05629, EC 2.7.8.13). Catalysed by phospho-N-acetylmuramoyl-pentapeptide-transferase: SOTONK1_00810.
- MurAc(oyl-L-Ala-D-gamma-Glu-L-Lys-D-Ala-D-Ala)-diphospho-undecaprenol <=> Undecaprenyl-diphospho-N-acetylmuramoyl-(N-acetylglucosamine)-L-alanyl-gamma-D-glutamyl-L-lysyl-D-alanyl-D-alanine. MurAc(oyl-L-Ala-D-gamma-Glu-L-Lys-D-Ala-D-Ala)-diphospho-undecaprenol + UDP-N-acetyl-alpha-D-glucosamine <=> Undecaprenyl-diphospho-N-acetylmuramoyl-(N-acetylglucosamine)-L-alanyl-gamma-D-glutamyl-L-lysyl-D-alanyl-D-alanine + UDP (R05662, EC 2.4.1.227). Catalysed by UDP-N-acetylglucosamine--N-acetylmuramyl-(pentapeptide) pyrophosphoryl-undecaprenol N-acetylglucosamine transferase: SOTONK1_00814.
- XTP <=> Xanthosine 5'-phosphate. XTP + H2O <=> Xanthosine 5'-phosphate + Diphosphate (R02720, EC 3.6.1.66). Catalysed by XTP/dITP diphosphohydrolase: SOTONK1_00641.
- 3'-AMP <=> Adenosine. 3'-AMP + H2O <=> Adenosine + Orthophosphate (R01562, EC 3.1.3.6). Catalysed by 5'/3'-nucleotidase: SOTONK1_00225.
- 3'-UMP <=> Uridine. 3'-UMP + H2O <=> Uridine + Orthophosphate (R01877, EC 3.1.3.6). Catalysed by 5'/3'-nucleotidase: SOTONK1_00225.
- L-Selenocysteine <=> L-Alanine + Hydrogen selenide. L-Selenocysteine + Reduced acceptor <=> Hydrogen selenide + L-Alanine + Acceptor (R03599, EC 4.4.1.16). Catalysed by cysteine desulfurase / selenocysteine lyase: SOTONK1_00731.
- Glutaminyl-tRNA <=> L-Glutamyl-tRNA(Gln). Glutaminyl-tRNA + L-Glutamate + Orthophosphate + ADP <=> L-Glutamyl-tRNA(Gln) + L-Glutamine + ATP + H2O (R03905, EC 6.3.5.7). Catalysed by aspartyl-tRNA(Asn)/glutamyl-tRNA(Gln) amidotransferase subunit A: SOTONK1_00004; aspartyl-tRNA(Asn)/glutamyl-tRNA(Gln) amidotransferase subunit B: SOTONK1_00005; aspartyl-tRNA(Asn)/glutamyl-tRNA(Gln) amidotransferase subunit C: SOTONK1_00003.
- 3'-CMP <=> Cytidine. 3'-CMP + H2O <=> Cytidine + Orthophosphate (R02370, EC 3.1.3.6). Catalysed by 5'/3'-nucleotidase: SOTONK1_00225.
- L-Selenomethionine <=> Selenomethionyl-tRNA(Met). ATP + L-Selenomethionine + tRNA(Met) <=> AMP + Diphosphate + Selenomethionyl-tRNA(Met) (R04773, EC 6.1.1.10). Catalysed by methionyl-tRNA synthetase: SOTONK1_00034.
- Guanosine 3'-phosphate <=> Guanosine. Guanosine 3'-phosphate + H2O <=> Guanosine + Orthophosphate (R02148, EC 3.1.3.6). Catalysed by 5'/3'-nucleotidase: SOTONK1_00225.
- (R)-Lipoate <=> Lipoyl-AMP. ATP + (R)-Lipoate <=> Diphosphate + Lipoyl-AMP (R07770, EC 6.3.1.20). Catalysed by lipoate---protein ligase: SOTONK1_00294, SOTONK1_00529.
- (R)-Lipoate <=> Enzyme N6-(lipoyl)lysine. ATP + (R)-Lipoate + [Lipoyl-carrier protein]-L-lysine <=> Protein N6-(lipoyl)lysine + AMP + Diphosphate (R11143, EC 6.3.1.20). Catalysed by lipoate---protein ligase: SOTONK1_00294, SOTONK1_00529.
- H. pylori KDO2-lipid IVA <=> Stearoyl-KDO2-lipid IVA. Octadecanoyl-[acyl-carrier protein] + H. pylori KDO2-lipid IVA <=> Stearoyl-KDO2-lipid IVA + Acyl-carrier protein (R12193, EC 2.3.1.-). Catalysed by Kdo2-lipid IVA lauroyltransferase/acyltransferase: SOTONK1_00011.
- Acyl-[acyl-carrier protein] <=> Acyl phosphate. Acyl-[acyl-carrier protein] + Orthophosphate <=> Acyl phosphate + Acyl-carrier protein (R12240, EC 2.3.1.274). Catalysed by phosphate acyltransferase: SOTONK1_00865.
- (R)-Lipoate <=> Lipoylprotein. ATP + (R)-Lipoate + Glycine cleavage system H <=> Lipoylprotein + AMP + Diphosphate (R12433, EC 6.3.1.20). Catalysed by lipoate---protein ligase: SOTONK1_00294, SOTONK1_00529.
- Dihydrolipoate <=> Dihydrolipoyl-AMP. ATP + Dihydrolipoate <=> Dihydrolipoyl-AMP + Diphosphate (R12434). Catalysed by lipoate---protein ligase: SOTONK1_00294, SOTONK1_00529.
- Acyl-[acyl-carrier protein] + Malonyl-[acyl-carrier protein] <=> 3-Oxoacyl-[acyl-carrier protein] + CO2 + Acyl-carrier protein (R02768, EC 2.3.1.179). Catalysed by 3-oxoacyl-[acyl-carrier-protein] synthase II: SOTONK1_00823.

Other genes on the map:
- SOTONK1_00317: V-type ATP synthase subunit A [K02117; EC 7.1.2.2, 7.2.2.1]
- SOTONK1_00316: V-type ATP synthase subunit B [K02118]
- SOTONK1_00315: V-type ATP synthase subunit D [K02120]
- SOTONK1_00319: V-type ATP synthase subunit E [K02121]
- SOTONK1_00314: V-type ATP synthase subunit I [K02123]
- SOTONK1_00313: V-type ATP synthase subunit K [K02124]
- SOTONK1_00279: peptidoglycan synthase FtsI [K03587; EC 3.4.16.4]
- SOTONK1_00583: D-alanyl-D-alanine carboxypeptidase fraction C [K07258; EC 3.4.16.4]

Modules complete in this genome:
- Shikimate pathway, phosphoenolpyruvate + erythrose-4P => chorismate (M00022)
- Pyrimidine ribonucleotide biosynthesis, UMP => UDP/UTP,CDP/CTP (M00052)
- Deoxyribonucleotide biosynthesis, ADP/GDP/CDP/UDP => dATP/dGTP/dCTP/dUTP (M00053)
- Citrate cycle, second carbon oxidation, 2-oxoglutarate => oxaloacetate (M00011)
- Glycolysis, core module involving three-carbon compounds (M00002)
- Pentose phosphate pathway (Pentose phosphate cycle) (M00004)
- Pentose phosphate pathway, oxidative phase, glucose-6P => ribulose-5P (M00006)
- Pentose phosphate pathway, non-oxidative phase, fructose-6P => ribose-5P (M00007)
- Heme biosynthesis, plants and bacteria, glutamate => heme (M00121)
- Fatty acid biosynthesis, initiation (M00082)
- Fatty acid biosynthesis, elongation (M00083)
- Pyruvate oxidation, pyruvate => acetyl-CoA (M00307)
- Phosphatidylethanolamine (PE) biosynthesis, PA => PS => PE (M00093)
- Tetrahydrofolate biosynthesis, mediated by ribA and trpF, GTP => THF (M00840)
- Glycogen biosynthesis, glucose-1P => glycogen/starch (M00854)
- UDP-GlcNAc biosynthesis, prokaryotes, Fru-6P => UDP-GlcNAc (M00909)
- UDP-MurNAc biosynthesis, Fru-6P => UDP-MurNAc (M00995)

Related pathways:
- Glycolysis / Gluconeogenesis; Citrate cycle (TCA cycle); Pentose phosphate pathway; Fructose and mannose metabolism; Fatty acid biosynthesis; Mycolic acid biosynthesis; Ubiquinone and other terpenoid-quinone biosynthesis; Oxidative phosphorylation; Purine metabolism; Pyrimidine metabolism; Alanine, aspartate and glutamate metabolism; Glycine, serine and threonine metabolism; Monobactam biosynthesis; Cysteine and methionine metabolism; Valine, leucine and isoleucine degradation; Valine, leucine and isoleucine biosynthesis; Lysine biosynthesis; Lysine degradation; Arginine and proline metabolism; Phenylalanine, tyrosine and tryptophan biosynthesis; Selenocompound metabolism; D-Amino acid metabolism; Glutathione metabolism; Starch and sucrose metabolism; Amino sugar and nucleotide sugar metabolism; Lipopolysaccharide biosynthesis; O-Antigen nucleotide sugar biosynthesis; Peptidoglycan biosynthesis; Glycerolipid metabolism; Glycerophospholipid metabolism; Pyruvate metabolism; Glyoxylate and dicarboxylate metabolism; Propanoate metabolism; One carbon pool by folate; Methane metabolism; Carbon fixation by Calvin cycle; Other carbon fixation pathways; Thiamine metabolism; Riboflavin metabolism; Nicotinate and nicotinamide metabolism; Pantothenate and CoA biosynthesis; Biotin metabolism; Lipoic acid metabolism; Folate biosynthesis; Porphyrin metabolism; Terpenoid backbone biosynthesis; Sulfur metabolism
